Model Exported from COBRA Toolbox (emilpaulitz/PCM): pentose phosphate pathway (oxidative branch) I
Organism: Arabidopsis thaliana
4 reactions and 4 genes.
The model file names no subsystems; reactions are grouped by the subsystem or pathway that their identifiers have in BiGG, VMH, KEGG or MetaCyc, so a group may be only a fragment of its pathway.

1. D-glucose-6-phosphate:NADP+ 1-oxidoreductase
   NADP+ + D-Glucose 6-phosphate + 0.00557159 prot_Q93ZW0 -> 3 H+ + NADPH + Glucono-delta-lactone-6-phosphate  (chloroplast)
   Genes: G6PD4
   KEGG R00835

2. D-glucose-6-phosphate:NADP+ 1-oxidoreductase
   NADP+ + D-Glucose 6-phosphate + 0.00534587 prot_Q8L743 -> 3 H+ + NADPH + Glucono-delta-lactone-6-phosphate  (chloroplast)
   Genes: G6PD3
   KEGG R00835

3. D-glucose-6-phosphate:NADP+ 1-oxidoreductase
   NADP+ + D-Glucose 6-phosphate + 0.00533016 prot_Q9FY99 -> 3 H+ + NADPH + Glucono-delta-lactone-6-phosphate  (chloroplast)
   Genes: G6PD2
   KEGG R00835

4. D-glucose-6-phosphate:NADP+ 1-oxidoreductase
   NADP+ + D-Glucose 6-phosphate + 0.0051927 prot_Q43727 -> 3 H+ + NADPH + Glucono-delta-lactone-6-phosphate  (chloroplast)
   Genes: G6PD1
   KEGG R00835

Genes: G6PD4, G6PD3, G6PD2, G6PD1